One subsystem of Path2Models BMID000000140712, a genome-scale metabolic model of Neisseria meningitidis serogroup B (strain MC58): 6 reactions and 14 genes.
The model assigns no subsystems; reactions are grouped by the KEGG pathway of their KEGG reaction, so a group may be only a fragment of its pathway. Arrows are two-way because the pipeline did not curate directions.

1. UDP-N-acetylmuramoyl-L-alanine:D-glutamate ligase(ADP-forming), EC 6.3.2.9
   H(+) + ADP + phosphate + UDP-N-acetylmuramoyl-L-alanyl-D-glutamate(4-) ⇌ UDP-N-acetylmuramoyl-L-alaninate(3-) + ATP + D-glutamate  (intracellular)
   Genes: NMB0420 or MetaCyc_GHGG_444_MONOMER

2. glutamate racemase, EC 5.1.1.3
   L-glutamate ⇌ D-glutamate  (intracellular)
   Genes: NMB0458 or MetaCyc_GHGG_482_MONOMER

3. UDP-N-acetylmuramate:L-alanine ligase (ADP-forming), EC 6.3.2.8
   H(+) + UDP-N-acetylmuramoyl-L-alaninate(3-) + ADP + phosphate ⇌ ATP + L-alanine zwitterion + UDP-N-acetyl-alpha-D-muramate  (intracellular)
   Genes: NMB0423 or MetaCyc_GHGG_447_MONOMER

4. L-Glutamine amidohydrolase, EC 1.4.1.13, 1.4.7.1, 3.5.1.2, 3.5.1.38, 4.3.3.6, 6.3.5.4, 6.3.5.5
   H2O + L-glutamine zwitterion ⇌ NH4(+) + L-glutamate  (intracellular)
   Genes: NMB0359 or MetaCyc_GHGG_1905_MONOMER or MetaCyc_GHGG_1911_MONOMER

5. L-glutamate:NAD+ oxidoreductase (deaminating), EC 1.4.1.2, 1.4.1.3, 1.4.1.4
   H2O + NAD(+) + L-glutamate ⇌ H(+) + NADH(2-) + NH4(+) + 2-oxoglutarate  (intracellular)
   Genes: NMB1476 or NMB1710 or NMB0540 or MetaCyc_GHGG_1516_MONOMER

6. L-Glutamate:NADP+ oxidoreductase (deaminating), EC 1.4.1.13, 1.4.1.2, 1.4.1.3, 1.4.1.4
   H2O + NADP(+) + L-glutamate ⇌ H(+) + NH4(+) + 2-oxoglutarate + NADPH  (intracellular)
   Genes: NMB1710 or NMB0540 or NMB1476 or MetaCyc_GHGG_1765_MONOMER

Subsystem: D-Glutamine and D-glutamate metabolism